L-isoleucine biosynthesis II in an organism or community that the file does not name
Subsystem of Generated by homology with MetaCyc database (JunGeng/Microbiota-D3), a genome-scale metabolic model of an organism or community that the file does not name. It holds 5 reactions and 11 genes.

1. 2,3-dihydroxy-3-methylvalerate hydro-lyase;(R)-2,3-dihydroxy-3-methylpentanoate dehydratase;dihydroxy-acid dehydratase (DIHYDROXYMETVALDEHYDRAT-RXN), EC 4.2.1.9
   (R)-2,3-dihydroxy-3-methylpentanoate → (S)-3-methyl-2-oxopentanoate + H2O  (system)
   Genes: YP_007825160.1 or YP_007825334.1
   Rhea 27695; KEGG R05070

2. (R)-2-methylmalate hydro-lyase (2-methylmaleate-forming) (R-2-METHYLMALATE-DEHYDRATASE-RXN), EC 4.2.1.35
   (R)-citramalate ⇌ citraconate + H2O  (system)
   Genes: YP_007824217.1 or YP_007824218.1 or YP_007824219.1
   Rhea 22332; KEGG R03896

3. beta-methyl-D-malate hydro-lyase (2-methylmaleate-forming) (RXN-7744)
   citraconate + H2O → (2R,3S)-3-methylmalate  (system)
   Genes: YP_007824217.1 or YP_007824218.1 or YP_007824219.1
   Rhea 42425; KEGG R03898

4. 3-methylmalate dehydrogenase;beta-methyl-D-malate dehydrogenase (RXN-7745)
   (2R,3S)-3-methylmalate + NAD+ → 2-oxobutanoate + CO2 + NADH  (system)
   Genes: YP_007823880.1
   Rhea 32718; KEGG R00994

5. (S)-2-aceto-2-hydroxybutanoate synthase;acetohydroxybutanoate synthase;pyruvate:2-oxobutanoate acetaldehydetransferase (decarboxylating) (ACETOOHBUTSYN-RXN), EC 2.2.1.6
   2-oxobutanoate + H+ + pyruvate → (S)-2-aceto-2-hydroxybutanoate + CO2  (system)
   Genes: YP_007823566.1 or YP_007825318.1 or YP_007825319.1 or YP_007825336.1 or YP_007825337.1
   Rhea 27655; KEGG R08648